One subsystem of 43997.0 (lanl/friendlyNets), a genome-scale metabolic model of Catonella morbi: 12 reactions and 12 genes.
The model file names no subsystems; reactions are grouped by the subsystem or pathway that their identifiers have in BiGG, VMH, KEGG or MetaCyc, so a group may be only a fragment of its pathway.

- D-Tagatose 6-phosphate + ATP => D-Tagatose 1,6-biphosphate + ADP + H+ in the cytosol. ATP:D-tagatose-6-phosphate 1-phosphotransferase (EC 2.7.1.11, 2.7.1.144, 2.7.1.56), encoded by ESL03431.1.
- UDP-glucose <=> UDP-galactose in the cytosol. UDPglucose 4-epimerase (EC 5.1.3.2), encoded by ESL01699.1.
- UDP-galactose <=> UDP-D-galacto-1,4-furanose in the cytosol. UDP-D-galactopyranose furanomutase (EC 5.4.99.9), encoded by ESL02658.1.
- UDP-glucose + D-Galactose 1-phosphate <=> UDP-galactose + Glucose-1-phosphate in the cytosol. UDPglucose:alpha-D-galactose-1-phosphate uridylyltransferase (EC 2.7.7.12), encoded by ESL03571.1.
- N-Acetyl-D-galactosamine 6-phosphate + H2O <=> D-Galactosamine 6-phosphate + Acetate in the cytosol. N-Acetyl-D-galactosamine 6-phosphate amidohydrolase (EC 3.5.1.25), encoded by ESL01574.1 or ESL02927.1.
- Stachyose + H2O => Galactose + Melitose in the cytosol. a-galactosidase (stachyose) (EC 3.2.1.22), encoded by ESL02332.1.
- Melibiose + H2O <=> D-Glucose + Galactose in the cytosol. melibiose galactohydrolase (EC 3.2.1.22), encoded by ESL02332.1.
- ATP + Galactose => ADP + H+ + D-Galactose 1-phosphate in the cytosol. ATP:D-galactose 1-phosphotransferase (EC 2.7.1.6), encoded by ESL04568.1.
- D-Galactose 1-phosphate + UTP => PPi + UDP-galactose in the cytosol. UTP:alpha-D-galactose-1-phosphate uridylyltransferase (EC 2.7.7.10), encoded by ESL03571.1.
- Melitose + H2O => Sucrose + Galactose in the cytosol. Raffinose galactohydrolase (EC 3.2.1.22), encoded by ESL02332.1.
- Sucrose + H2O => D-Glucose + D-Fructose in the cytosol. sucrose glucohydrolase (EC 3.2.1.10, 3.2.1.20, 3.2.1.48), encoded by ESL03962.1 or ESL03295.1 or ESL03296.1 or ESL01846.1.
- Manninotriose + H2O => Galactose + Melibiose in the cytosol. rxn03838 (EC 3.2.1.22), encoded by ESL02332.1.

Subsystem: Galactose metabolism